A KEGG organism pathway
Organism: Maribacter sp. 1_2014MBL_MicDiv (Prokaryotes > Bacteria > Bacteroidota > Maribacter)
The steps and any description are KEGG's general ones. This genome's genes are matched to them by orthology.

Reaction sequence 1
Step 1: L-Methionine => S-Adenosyl-L-methionine. Orthophosphate + Diphosphate + S-Adenosyl-L-methionine <=> ATP + L-Methionine + H2O (R00177, EC 2.5.1.6). Catalysed by S-adenosylmethionine synthetase: YQ22_04310.
Step 2: S-Adenosyl-L-methionine => S-Adenosyl-L-homocysteine. S-Adenosyl-L-methionine + DNA cytosine <=> S-Adenosyl-L-homocysteine + 5-Methylcytosine in DNA (R04858, EC 2.1.1.37). Catalysed by DNA (cytosine-5)-methyltransferase 1: YQ22_07950, YQ22_08120, YQ22_10190.
Step 3: S-Adenosyl-L-homocysteine => L-Homocysteine. S-Adenosyl-L-homocysteine + H2O <=> Adenosine + L-Homocysteine (R00192, EC 3.13.2.1). Catalysed by adenosylhomocysteinase: YQ22_06520.
Step 4: L-Serine + L-Homocysteine => L-Cystathionine. L-Serine + L-Homocysteine <=> L-Cystathionine + H2O (R01290, EC 4.2.1.22). Catalysed by cystathionine beta-synthase: YQ22_15355, YQ22_17170.

Reaction sequence 2 (genes listed for only part of it)
Step 1: Tetrahydrofolate <=> 5,10-Methylenetetrahydrofolate. 5,10-Methylenetetrahydrofolate + Glycine + H2O <=> Tetrahydrofolate + L-Serine (R00945, EC 2.1.2.1). Catalysed by glycine hydroxymethyltransferase: glyA (YQ22_18525).
Step 2: 5,10-Methylenetetrahydrofolate <=> 5,10-Methenyltetrahydrofolate. 5,10-Methylenetetrahydrofolate + NADP+ <=> 5,10-Methenyltetrahydrofolate + NADPH (R01220, EC 1.5.1.5). Catalysed by methylenetetrahydrofolate dehydrogenase (NADP+) / methenyltetrahydrofolate cyclohydrolase: YQ22_11995.
Step 3: 5,10-Methenyltetrahydrofolate <=> 10-Formyltetrahydrofolate. 5,10-Methenyltetrahydrofolate + H2O <=> 10-Formyltetrahydrofolate + H+ (R01655, EC 3.5.4.9). Catalysed by methylenetetrahydrofolate dehydrogenase (NADP+) / methenyltetrahydrofolate cyclohydrolase: YQ22_11995.
Step 4: 10-Formyltetrahydrofolate <=> Tetrahydrofolate. Reaction R00943. No gene is listed for this step.

Further reactions
* L-Cystathionine => L-Cysteine. L-Cystathionine + H2O <=> L-Cysteine + Ammonia + 2-Oxobutanoate (R01001, EC 4.4.1.1). Catalysed by cystathionine gamma-lyase / homocysteine desulfhydrase: YQ22_16555.
* 5-Methyltetrahydrofolate <=> Tetrahydrofolate. 5-Methyltetrahydrofolate + L-Homocysteine <=> Tetrahydrofolate + L-Methionine (R00946, EC 2.1.1.13). Catalysed by 5-methyltetrahydrofolate--homocysteine methyltransferase: YQ22_04220.
* Tetrahydrofolate <=> 5,10-Methylenetetrahydrofolate. [Protein]-S8-aminomethyldihydrolipoyllysine + Tetrahydrofolate <=> Dihydrolipoylprotein + 5,10-Methylenetetrahydrofolate + Ammonia (R04125, EC 2.1.2.10). Catalysed by glycine cleavage system T protein (aminomethyltransferase): YQ22_02445.
* 5,10-Methylenetetrahydrofolate <=> Dihydrofolate. dUMP + 5,10-Methylenetetrahydrofolate <=> Dihydrofolate + dTMP (R02101, EC 2.1.1.45). Catalysed by thymidylate synthase: YQ22_04390, YQ22_07930.
* Dihydrofolate <=> Tetrahydrofolate. Tetrahydrofolate + NAD+ <=> Dihydrofolate + NADH + H+ (R00936, EC 1.5.1.3). Catalysed by dihydrofolate reductase: YQ22_04420.
* Dihydrofolate <=> Tetrahydrofolate. Tetrahydrofolate + NADP+ <=> Dihydrofolate + NADPH + H+ (R00939, EC 1.5.1.3). Catalysed by dihydrofolate reductase: YQ22_04420.
* 5,10-Methylenetetrahydrofolate => 5-Methyltetrahydrofolate. 5-Methyltetrahydrofolate + NAD+ <=> 5,10-Methylenetetrahydrofolate + NADH + H+ (R07168, EC 1.5.1.54). Catalysed by methylenetetrahydrofolate reductase (NADH): YQ22_04205.
* 5,10-Methenyltetrahydrofolate => Folinic acid. Folinic acid <=> 5,10-Methenyltetrahydrofolate + H2O (R02300, EC 2.1.2.10). Catalysed by glycine cleavage system T protein (aminomethyltransferase): YQ22_02445.
* Folinic acid => 5,10-Methenyltetrahydrofolate. ATP + Folinic acid + H+ <=> ADP + Orthophosphate + 5,10-Methenyltetrahydrofolate (R02301, EC 6.3.3.2). Catalysed by 5-formyltetrahydrofolate cyclo-ligase: YQ22_06890.
* 5,10-Methenyltetrahydrofolate => Tetrahydrofolate. 5'-Phosphoribosylglycinamide + 5,10-Methenyltetrahydrofolate + H2O <=> 5'-Phosphoribosyl-N-formylglycinamide + Tetrahydrofolate (R04326, EC 2.1.2.2). Catalysed by phosphoribosylglycinamide formyltransferase 1: YQ22_07295.
* 10-Formyltetrahydrofolate => Tetrahydrofolate. 10-Formyltetrahydrofolate + H2O <=> Formate + Tetrahydrofolate (R00944, EC 3.5.1.10). Catalysed by formyltetrahydrofolate deformylase: YQ22_13110.
* 10-Formyltetrahydrofolate <=> Tetrahydrofolate. 10-Formyltetrahydrofolate + 5'-Phosphoribosylglycinamide <=> Tetrahydrofolate + 5'-Phosphoribosyl-N-formylglycinamide (R04325, EC 2.1.2.2). Catalysed by phosphoribosylglycinamide formyltransferase 1: YQ22_07295.
* 10-Formyltetrahydrofolate <=> Tetrahydrofolate. 10-Formyltetrahydrofolate + 1-(5'-Phosphoribosyl)-5-amino-4-imidazolecarboxamide <=> Tetrahydrofolate + 1-(5'-Phosphoribosyl)-5-formamido-4-imidazolecarboxamide (R04560, EC 2.1.2.3). Catalysed by phosphoribosylaminoimidazolecarboxamide formyltransferase / IMP cyclohydrolase: YQ22_05580.
* Folate => Tetrahydrofolate. Tetrahydrofolate + 2 NAD+ <=> Folate + 2 NADH + 2 H+ (R00937, EC 1.5.1.3). Catalysed by dihydrofolate reductase: YQ22_04420.
* Folate => Tetrahydrofolate. Tetrahydrofolate + 2 NADP+ <=> Folate + 2 NADPH + 2 H+ (R00940, EC 1.5.1.3). Catalysed by dihydrofolate reductase: YQ22_04420.
* Folate <=> Dihydrofolate. Dihydrofolate + NAD+ <=> Folate + NADH + H+ (R02235, EC 1.5.1.3). Catalysed by dihydrofolate reductase: YQ22_04420.
* Folate <=> Dihydrofolate. Dihydrofolate + NADP+ <=> Folate + NADPH + H+ (R02236, EC 1.5.1.3). Catalysed by dihydrofolate reductase: YQ22_04420.

Other genes on the map
* YQ22_11460: glycine dehydrogenase [K00281; EC 1.4.4.2]
* YQ22_02710: hypothetical protein [K00382; EC 1.8.1.4]
* YQ22_15735: dihydrolipoamide dehydrogenase [K00382; EC 1.8.1.4]
* YQ22_11150: glycine cleavage system protein H [K02437]

The pathway described above: One carbon pool by folate - Maribacter sp. 1_2014MBL_MicDiv
KEGG pathway marm00670
Class: Metabolism > Metabolism of cofactors and vitamins

Modules complete in this genome
* Methionine degradation (M00035)
* Glycine cleavage system (M00621)
